Nucleotide interconversion in Bacteroides thetaiotaomicron
Subsystem of Bacteroides thetaiotaomicron VPI-5482 (mmundy42/cobrababel), a genome-scale metabolic model of Bacteroides thetaiotaomicron. It holds 15 reactions and 8 genes.
The model file names no subsystems; reactions are grouped by the subsystem or pathway that their identifiers have in BiGG, VMH, KEGG or MetaCyc, so a group may be only a fragment of its pathway.

1. 2,3-Cyclic UMP 3-nucleotidohydrolase, EC 3.1.4.16
   2',3'-cyclic UMP(1-) + H2O => 3'-UMP(2-) + H+  (cytosol)
   Genes: 6666666.58896.peg.1313 [g2] or 6666666.58896.peg.4707 [g3]

2. 2,3-Cyclic CMP 3-nucleotidohydrolase, EC 3.1.4.16
   2,3-Cyclic CMP + H2O => 3-cmp + H+  (cytosol)
   Genes: 6666666.58896.peg.1313 [g2] or 6666666.58896.peg.4707 [g3]

3. 2,3-Cyclic AMP 3-nucleotidohydrolase, EC 3.1.4.16
   2,3-Cyclic AMP + H2O => 3'-AMP(2-) + H+  (cytosol)
   Genes: 6666666.58896.peg.1313 [g2] or 6666666.58896.peg.4707 [g3]

4. 2,3-Cyclic GMP 3-nucleotidohydrolase, EC 3.1.4.16
   2,3-Cyclic GMP + H2O => 3-GMP + H+  (cytosol)
   Genes: 6666666.58896.peg.1313 [g2] or 6666666.58896.peg.4707 [g3]

5. ITPcytidine 5-phosphotransferase, EC 2.7.4.14
   Cytidine + ITP(3-) => CMP + H+ + IDP(3-)  (cytosol)
   Genes: 6666666.58896.peg.2213 [g195] or 6666666.58896.peg.2250 [g196]

6. UTPcytidine 5-phosphotransferase, EC 2.7.1.48
   Cytidine + UTP => CMP + H+ + UDP  (cytosol)
   Genes: 6666666.58896.peg.2704 [g193] or 6666666.58896.peg.200 [g194]

7. ATP:dUMP phosphotransferase, EC 3.2.1.18
   ATP + dUMP <=> ADP + dUDP  (cytosol)
   Genes: 6666666.58896.peg.2406 [g681]

8. adenylate kinase (dUTP)
   AMP + dUTP <=> ADP + dUDP  (cytosol)
   Genes: 6666666.58896.peg.4676 [g54]

9. ATP:AMP phosphotransferase Purine metabolism EC:2.7.4.11
   ATP + dAMP(2-) <=> ADP + dADP  (cytosol)
   Genes: 6666666.58896.peg.4676 [g54]

10. adenylate kinase (dATP)
   AMP + dATP <=> ADP + dADP  (cytosol)
   Genes: 6666666.58896.peg.4676 [g54]

11. adenylate kinase (dTTP)
   AMP + dTTP <=> ADP + dTDP  (cytosol)
   Genes: 6666666.58896.peg.4676 [g54]

12. adenylate kinase (CTP)
   AMP + CTP <=> ADP + CDP  (cytosol)
   Genes: 6666666.58896.peg.4676 [g54]

13. adenylate kinase (dCTP)
   AMP + dCTP <=> ADP + dCDP  (cytosol)
   Genes: 6666666.58896.peg.4676 [g54]

14. adenylate kinase (dGTP)
   AMP + dGTP <=> ADP + dGDP  (cytosol)
   Genes: 6666666.58896.peg.4676 [g54]

15. Uridine triphosphate:AMP phosphotransferase, EC 2.7.4.10
   AMP + UTP <=> ADP + UDP  (cytosol)
   Genes: 6666666.58896.peg.4676 [g54]